Cardiolipin Biosynthesis CL(a-13:0/18:2(9Z,11Z)/i-18:0/a-13:0)[rac] (SMP0537839)

Organism: Bos taurus
Category: Metabolite Pathway / Metabolic
Propagated by homology from SMP0352771

Description
Cardiolipin (CL) is an important component of the inner mitochondrial membrane where it constitutes about 20% of the total lipid composition. It is essential for the optimal function of numerous enzymes that are involved in mitochondrial energy metabolism (Wikipedia). Cardiolipin biosynthesis occurs mainly in the mitochondria, but there also exists an alternative synthesis route for CDP-diacylglycerol that takes place in the endoplasmic reticulum. This second route may supplement this pathway. All membrane-localized enzymes are coloured dark green in the image. First, dihydroxyacetone phosphate (or glycerone phosphate) from glycolysis is used by the cytosolic enzyme glycerol-3-phosphate dehydrogenase [NAD(+)] to synthesize sn-glycerol 3-phosphate. Second, the mitochondrial outer membrane enzyme glycerol-3-phosphate acyltransferase esterifies an acyl-group to the sn-1 position of sn-glycerol 3-phosphate to form 1-acyl-sn-glycerol 3-phosphate (lysophosphatidic acid or LPA). Third, the enzyme 1-acyl-sn-glycerol-3-phosphate acyltransferase converts LPA into phosphatidic acid (PA or 1,2-diacyl-sn-glycerol 3-phosphate) by esterifying an acyl-group to the sn-2 position of the glycerol backbone. PA is then transferred to the inner mitochondrial membrane to continue cardiolipin synthesis. Fourth, magnesium-dependent phosphatidate cytidylyltransferase catalyzes the conversion of PA into CDP-diacylglycerol. Fifth, CDP-diacylglycerol--glycerol-3-phosphate 3-phosphatidyltransferase synthesizes phosphatidylglycerophosphate (PGP). Sixth, phosphatidylglycerophosphatase and protein-tyrosine phosphatase dephosphorylates PGP to form phosphatidylglycerol (PG). Last, cardiolipin synthase catalyzes the synthesis of cardiolipin by transferring a phosphatidyl group from a second CDP-diacylglycerol to PG. It requires a divalent metal cation cofactor.

Reactions among these elements
1. Dihydroxyacetone phosphate + NADH => Glycerol 3-phosphate + NAD; catalysed by Glycerol-3-phosphate dehydrogenase [NAD(+)], cytoplasmic (GPD1)
2. Anteisotridecanoyl-CoA + Glycerol 3-phosphate => Coenzyme A + LysoPA(a-13:0/0:0); catalysed by Glycerol-3-phosphate acyltransferase
3. LysoPA(a-13:0/0:0) + (9Z,11Z)-Octadecadienoyl-CoA => PA(a-13:0/18:2(9Z,11Z)) + Coenzyme A; catalysed by 1-Acyl-sn-glycerol-3-phosphate acyltransferase epsilon
4. Cytidine triphosphate + PA(a-13:0/18:2(9Z,11Z)) => Pyrophosphate + CDP-DG(a-13:0/18:2(9Z,11Z)); catalysed by Phosphatidate cytidylyltransferase 2
5. CDP-DG(a-13:0/18:2(9Z,11Z)) + Glycerol 3-phosphate => PGP(a-13:0/18:2(9Z,11Z)) + Cytidine monophosphate; catalysed by CDP-diacylglycerol--glycerol-3-phosphate 3-phosphatidyltransferase, mitochondrial

Proteins
Glycerol-3-phosphate dehydrogenase [NAD(+)], cytoplasmic (GPD1, Q5EA88); Glycerol-3-phosphate dehydrogenase [NAD(+)], cytoplasmic (GPD1, Q2HJE6); Phosphatidate cytidylyltransferase 2 (CDS2, A0JNC1); CDP-diacylglycerol--glycerol-3-phosphate 3-phosphatidyltransferase, mitochondrial (PGS1, Q2KJ28); Glycerol-3-phosphate acyltransferase; 1-Acyl-sn-glycerol-3-phosphate acyltransferase epsilon; Phosphatidylglycerophosphatase and protein-tyrosine phosphatase 1; Cardiolipin synthase

Genes in the diagram
GPAM, AGPAT4, PTPMT1, CRLS1

Metabolites
(9Z,11Z)-Octadecadienoyl-CoA; Anteisotridecanoyl-CoA; CDP-DG(a-13:0/18:2(9Z,11Z)); CDP-DG(i-18:0/a-13:0); Coenzyme A; Cytidine monophosphate; Cytidine triphosphate; Dihydroxyacetone phosphate; Glycerol 3-phosphate; Hydrogen Ion; LysoPA(a-13:0/0:0); NAD; NADH; PA(a-13:0/18:2(9Z,11Z)); PG(16:0/16:0); PGP(a-13:0/18:2(9Z,11Z)); Phosphate; Pyrophosphate; Water

References
PMID 16305752, PMID 16276094, PMID 19393038